Path2Models BMID000000141888: Glutathione metabolism
Organism: Acidimicrobium ferrooxidans (strain DSM 10331 / JCM 15462 / NBRC 103882 / ICP)
13 reactions and 15 genes.
The model assigns no subsystems; reactions are grouped by the KEGG pathway of their KEGG reaction, so a group may be only a fragment of its pathway. Arrows are two-way because the pipeline did not curate directions.

- CO(2) + D-ribulose 5-phosphate(2-) + NADPH <-> 6-phosphonatooxy-D-gluconate + NADP(+) in the intracellular. 6-phospho-D-gluconate:NADP+ 2-oxidoreductase (decarboxylating) (EC 1.1.1.-, 1.1.1.44), encoded by Afer_1093 or MetaCyc_GHMR_1113_MONOMER.
- H(+) + 6-O-phosphono-D-glucono-1,5-lactone + NADPH <-> NADP(+) + beta-D-glucose 6-phosphate(2-) in the intracellular. D-glucose-6-phosphate:NADP+ 1-oxidoreductase (EC 1.1.1.49), encoded by Afer_0496 or Afer_1521 or MetaCyc_GHMR_509_MONOMER or MetaCyc_GHMR_1554_MONOMER.
- CO(2) + 2-oxoglutarate + NADPH <-> NADP(+) + isocitrate(3-) in the intracellular. Isocitrate:NADP+ oxidoreductase (decarboxylating) (EC 1.1.1.42), encoded by Afer_1881 or Afer_1984.
- H(+) + glutathione disulfide(2-) + NADPH <-> NADP(+) + 2 glutathione in the intracellular. glutathione:NADP+ oxidoreductase (EC 1.6.4.2, 1.8.1.7), encoded by MetaCyc_GHMR_2057_MONOMER.
- hydrogen peroxide + 2 glutathione <-> glutathione disulfide(2-) + 2 H2O in the intracellular. glutathione:hydrogen-peroxide oxidoreductase (EC 1.11.1.9), encoded by Afer_1201 or MetaCyc_GHMR_1225_MONOMER.
- lipid + glutathione disulfide(2-) + 2 H2O <-> alkyl hydroperoxide + 2 glutathione in the intracellular. glutathione:lipid-hydroperoxide oxidoreductase (EC 1.11.1.12), encoded by MetaCyc_GHMR_1225_MONOMER.
- H2O + glutathione <-> L-cysteinylglycine + L-glutamate in the intracellular. glutathione gamma-glutamylaminopeptidase (EC 2.3.2.2, 3.4.11.4, 3.4.19.13), encoded by Afer_0697.
- H(+) + an L-amino acid + glutathione <-> 5-L-glutamyl amino acid + L-cysteinylglycine in the intracellular. glutathione:L-amino-acid 5-glutamyltransferase (EC 2.3.2.2), encoded by Afer_0697 or MetaCyc_GHMR_707_MONOMER.
- H(+) + an L-amino acid + 5-oxo-L-prolinate <-> 5-L-glutamyl amino acid in the intracellular. (5-L-Glutamyl)-L-amino-acid 5-glutamyltransferase (cyclizing) (EC 2.3.2.4), no gene assigned.
- H2O + L-cysteinylglycine <-> glycine + L-cysteine zwitterion in the intracellular. L-cysteinylglycine dipeptidase (EC 3.4.11.1, 3.4.11.2, 3.4.11.23, 3.4.13.-, 3.4.13.18, 3.4.13.3), encoded by Afer_0724 or MetaCyc_GHMR_734_MONOMER.
- H2O + R-S-Cysteinylglycine <-> S-alkyl-L-cysteine + glycine in the intracellular. R04951 (EC 3.4.11.1, 3.4.11.2, 3.4.11.23, 3.4.13.-), encoded by Afer_0724.
- H2O + R-S-Glutathione <-> H(+) + R-S-Cysteinylglycine + L-glutamate in the intracellular. (5-Glutamyl)-peptide:amino-acid 5-glutamyltransferase (EC 2.3.2.2), encoded by Afer_0697.
- 2 H2O + ATP + 5-oxo-L-prolinate <-> H(+) + ADP + L-glutamate + phosphate in the intracellular. 5-oxo-L-proline amidohydrolase (ATP-hydrolysing) (EC 3.5.2.9), no gene assigned.

Genes: Afer_1093, MetaCyc_GHMR_1113_MONOMER, Afer_0496, Afer_1521, MetaCyc_GHMR_509_MONOMER, MetaCyc_GHMR_1554_MONOMER, Afer_0697, Afer_1201, MetaCyc_GHMR_1225_MONOMER, Afer_1881, Afer_1984, MetaCyc_GHMR_707_MONOMER, Afer_0724, MetaCyc_GHMR_734_MONOMER, MetaCyc_GHMR_2057_MONOMER